Cardiolipin Biosynthesis CL(a-13:0/i-14:0/i-12:0/i-15:0)[rac] (SMP0389225, PW398161)

Organism: Homo sapiens
Category: Metabolite Pathway / Metabolic

Summary:
Cardiolipin (CL) is an important component of the inner mitochondrial membrane where it constitutes about 20% of the total lipid composition. It is essential for the optimal function of numerous enzymes that are involved in mitochondrial energy metabolism (Wikipedia). Cardiolipin biosynthesis occurs mainly in the mitochondria, but there also exists an alternative synthesis route for CDP-diacylglycerol that takes place in the endoplasmic reticulum. This second route may supplement this pathway. All membrane-localized enzymes are coloured dark green in the image. First, dihydroxyacetone phosphate (or glycerone phosphate) from glycolysis is used by the cytosolic enzyme glycerol-3-phosphate dehydrogenase [NAD(+)] to synthesize sn-glycerol 3-phosphate. Second, the mitochondrial outer membrane enzyme glycerol-3-phosphate acyltransferase esterifies an acyl-group to the sn-1 position of sn-glycerol 3-phosphate to form 1-acyl-sn-glycerol 3-phosphate (lysophosphatidic acid or LPA). Third, the enzyme 1-acyl-sn-glycerol-3-phosphate acyltransferase converts LPA into phosphatidic acid (PA or 1,2-diacyl-sn-glycerol 3-phosphate) by esterifying an acyl-group to the sn-2 position of the glycerol backbone. PA is then transferred to the inner mitochondrial membrane to continue cardiolipin synthesis. Fourth, magnesium-dependent phosphatidate cytidylyltransferase catalyzes the conversion of PA into CDP-diacylglycerol. Fifth, CDP-diacylglycerol--glycerol-3-phosphate 3-phosphatidyltransferase synthesizes phosphatidylglycerophosphate (PGP). Sixth, phosphatidylglycerophosphatase and protein-tyrosine phosphatase dephosphorylates PGP to form phosphatidylglycerol (PG). Last, cardiolipin synthase catalyzes the synthesis of cardiolipin by transferring a phosphatidyl group from a second CDP-diacylglycerol to PG. It requires a divalent metal cation cofactor.

Reactions among these elements:
1. Dihydroxyacetone phosphate + NADH => Glycerol 3-phosphate + NAD; catalysed by Glycerol-3-phosphate dehydrogenase [NAD(+)], cytoplasmic (GPD1)
2. Anteisotridecanoyl-CoA + Glycerol 3-phosphate => Coenzyme A + LysoPA(a-13:0/0:0); catalysed by Glycerol-3-phosphate acyltransferase (GPAM)
3. LysoPA(a-13:0/0:0) + Isotetradecanoyl-CoA => PA(a-13:0/i-14:0) + Coenzyme A; catalysed by 1-Acyl-sn-glycerol-3-phosphate acyltransferase epsilon (AGPAT5)
4. Cytidine triphosphate + PA(a-13:0/i-14:0) => Pyrophosphate + CDP-DG(a-13:0/i-14:0); catalysed by Phosphatidate cytidylyltransferase 2 (CDS2)
5. CDP-DG(a-13:0/i-14:0) + Glycerol 3-phosphate => PGP(a-13:0/i-14:0) + Cytidine monophosphate; catalysed by CDP-diacylglycerol--glycerol-3-phosphate 3-phosphatidyltransferase, mitochondrial (PGS1)

Proteins:
Glycerol-3-phosphate dehydrogenase [NAD(+)], cytoplasmic (GPD1, P21695); 1-Acyl-sn-glycerol-3-phosphate acyltransferase epsilon (AGPAT5, Q9NUQ2); Phosphatidate cytidylyltransferase 2 (CDS2, O95674); CDP-diacylglycerol--glycerol-3-phosphate 3-phosphatidyltransferase, mitochondrial (PGS1, Q32NB8); Phosphatidylglycerophosphatase and protein-tyrosine phosphatase 1 (PTPMT1, Q8WUK0); Cardiolipin synthase (CRLS1, Q9UJA2); Glycerol-3-phosphate acyltransferase

Genes in the diagram:
GPAM

Metabolites:
Anteisotridecanoyl-CoA; CDP-DG(a-13:0/i-14:0); CDP-DG(i-12:0/i-15:0); Coenzyme A; Cytidine monophosphate; Cytidine triphosphate; Dihydroxyacetone phosphate; Glycerol 3-phosphate; Hydrogen Ion; Isotetradecanoyl-CoA; LysoPA(a-13:0/0:0); NAD; NADH; PA(a-13:0/i-14:0); PG(16:0/16:0); PGP(a-13:0/i-14:0); Phosphate; Pyrophosphate; Water

References:
PMID 16678169, PMID 21173190, PMID 22409430, PMID 18238778, PMID 24549054, PMID 7772607, PMID 14702039, PMID 17974005